Exchange and demand reactions in Ligilactobacillus salivarius
Subsystem of Ligilactobacillus_salivarius_MAG_02__testmultiplegenomes.RAST.fbamodel (TheMEMOLab/SalmonMicrobialGenomeAtlas_SMGA), a genome-scale metabolic model of Ligilactobacillus salivarius. It holds 99 reactions.

Boundary reactions, extracellular_0, both ways: H+; L-methionine R-oxide; Pb; Glycine; Salicin; Cd2+; GLUM; D-Fructose; L-Glutamate; Na+; Cu2+; Glycerol-3-phosphate; D-Mannitol; NH3; Maltose; K+; Glycerol; Phosphate; L-Methionine; Zn2+; Sucrose; Dulcose; D-Serine; GABA; Spermidine; L-Serine; Carnitine; D-Methionine; L-Aspartate; N-Acetyl-D-glucosamine; Gly-Cys; Ursin; Putrescine; XAN; Riboflavin; Sorbitol; D-Alanine; Mg; L-Malate; D-Mannose; L-Lysine; fe3; BET; L-Methionine S-oxide; 2-Oxoglutarate; Hg2+; D-Glucose; TRHL; HYXN; BIOT; O2; Choline; Uracil; L-Glutamine; Methanol; Thiamin; CELB; Cl-; Oxalate; Formate; Enterobactin; Fe-enterochlin; CO2; Methane; H2; H2O; L-Leucine; Cbl; L-Phenylalanine; Pyridoxal; Folate; L-Asparagine; L-Proline; L-Arginine; S-Adenosyl-L-methionine; L-Cysteine; L-Valine; L-Histidine; L-Isoleucine; Niacin; L-Tyrosine; L-Tryptophan; L-Threonine; PAN; L-Alanine; Heme; Acetate; Mn2+; D-Arabinose; Stachyose; Sulfate; Ca2+; Chorismate; 5-Aminolevulinate; Co2+; 1,2-Diacyl-sn-glycerol dioctadecanoyl; 4-Hydroxybenzoate.

Boundary reactions, cytosol_0, both ways: 4-5-dihydroxy-2-3-pentanedione; Biomass.